# Lipoic acid metabolism - Blochmannia endosymbiont of Camponotus (Colobopsis) obliquus 757
KEGG pathway ben00785
Organism: Blochmannia endosymbiont of Camponotus (Colobopsis) obliquus 757 (Prokaryotes > Bacteria > Enterobacteria > Blochmanniella)
Derived from the reference map by orthology, which does not show that the pathway is active here.
Class: Metabolism > Metabolism of cofactors and vitamins

[Pyruvate oxidation, pyruvate => acetyl-CoA (module M00307, complete in this genome)]
1) Pyruvate + Thiamin diphosphate => 2-(alpha-Hydroxyethyl)thiamine diphosphate. Pyruvate + Thiamin diphosphate <=> 2-(alpha-Hydroxyethyl)thiamine diphosphate + CO2 (R00014, EC 1.2.4.1). Catalysed by pyruvate dehydrogenase E1 component: aceE (BOBLI757_149).
2) 2-(alpha-Hydroxyethyl)thiamine diphosphate + Enzyme N6-(lipoyl)lysine <=> [Dihydrolipoyllysine-residue acetyltransferase] S-acetyldihydrolipoyllysine + Thiamin diphosphate (R03270, EC 1.2.4.1). Catalysed by pyruvate dehydrogenase E1 component: aceE.
3) [Dihydrolipoyllysine-residue acetyltransferase] S-acetyldihydrolipoyllysine => Acetyl-CoA + Enzyme N6-(dihydrolipoyl)lysine. Acetyl-CoA + Enzyme N6-(dihydrolipoyl)lysine <=> CoA + [Dihydrolipoyllysine-residue acetyltransferase] S-acetyldihydrolipoyllysine (R02569, EC 2.3.1.12). Catalysed by pyruvate dehydrogenase E2 component (dihydrolipoyllysine-residue acetyltransferase): aceF (BOBLI757_150).
- Alternative to steps 1-3: Pyruvate => Acetyl-CoA. Pyruvate + CoA + NAD+ <=> Acetyl-CoA + CO2 + NADH + H+ (R00209, EC 1.2.1.104). Catalysed by pyruvate dehydrogenase E1 component: aceE; dihydrolipoyl dehydrogenase: lpdA (BOBLI757_151); pyruvate dehydrogenase E2 component (dihydrolipoyllysine-residue acetyltransferase): aceF.
4) Enzyme N6-(dihydrolipoyl)lysine <=> Enzyme N6-(lipoyl)lysine. Enzyme N6-(dihydrolipoyl)lysine + NAD+ <=> Enzyme N6-(lipoyl)lysine + NADH + H+ (R07618, EC 1.8.1.4). Catalysed by dihydrolipoyl dehydrogenase: lpdA.

[Further reactions]
- Dihydrolipoylprotein <=> Lipoylprotein. Dihydrolipoylprotein + NAD+ <=> Lipoylprotein + NADH + H+ (R03815, EC 1.8.1.4). Catalysed by dihydrolipoyl dehydrogenase: lpdA.
- 2-Oxoglutarate + Thiamin diphosphate => 3-Carboxy-1-hydroxypropyl-ThPP. 2-Oxoglutarate + Thiamin diphosphate <=> 3-Carboxy-1-hydroxypropyl-ThPP + CO2 (R00621, EC 1.2.4.2). Catalysed by 2-oxoglutarate dehydrogenase E1 component: sucA (BOBLI757_336).
- 3-Carboxy-1-hydroxypropyl-ThPP + Enzyme N6-(lipoyl)lysine <=> [Dihydrolipoyllysine-residue succinyltransferase] S-succinyldihydrolipoyllysine + Thiamin diphosphate (R03316, EC 1.2.4.2). Catalysed by 2-oxoglutarate dehydrogenase E1 component: sucA.
- [Dihydrolipoyllysine-residue succinyltransferase] S-glutaryldihydrolipoyllysine => Enzyme N6-(dihydrolipoyl)lysine + Glutaryl-CoA. Glutaryl-CoA + Enzyme N6-(dihydrolipoyl)lysine <=> CoA + [Dihydrolipoyllysine-residue succinyltransferase] S-glutaryldihydrolipoyllysine (R02571, EC 2.3.1.61). Catalysed by 2-oxoglutarate dehydrogenase E2 component (dihydrolipoamide succinyltransferase): sucB (BOBLI757_337).
- [Dihydrolipoyllysine-residue succinyltransferase] S-succinyldihydrolipoyllysine => Succinyl-CoA + Enzyme N6-(dihydrolipoyl)lysine. Succinyl-CoA + Enzyme N6-(dihydrolipoyl)lysine <=> CoA + [Dihydrolipoyllysine-residue succinyltransferase] S-succinyldihydrolipoyllysine (R02570, EC 2.3.1.61). Catalysed by 2-oxoglutarate dehydrogenase E2 component (dihydrolipoamide succinyltransferase): sucB.
- (R)-Lipoate => Lipoyl-AMP. ATP + (R)-Lipoate <=> Diphosphate + Lipoyl-AMP (R07770, EC 6.3.1.20). Catalysed by lipoate---protein ligase: lplA (BOBLI757_362).
- Octanoic acid => [Lipoyl-carrier protein E2]-N6-octanoyl-L-lysine. ATP + Octanoic acid + Lipoyl-carrier protein E2 <=> [Lipoyl-carrier protein E2]-N6-octanoyl-L-lysine + AMP + Diphosphate (R12429, EC 6.3.1.20). Catalysed by lipoate---protein ligase: lplA.
- (R)-Lipoate => Lipoylprotein. ATP + (R)-Lipoate + Glycine cleavage system H <=> Lipoylprotein + AMP + Diphosphate (R12433, EC 6.3.1.20). Catalysed by lipoate---protein ligase: lplA.
- Dihydrolipoate => Dihydrolipoyl-AMP. ATP + Dihydrolipoate <=> Dihydrolipoyl-AMP + Diphosphate (R12434). Catalysed by lipoate---protein ligase: lplA.
- (R)-Lipoate => Enzyme N6-(lipoyl)lysine. ATP + (R)-Lipoate + Lipoyl-carrier protein E2 <=> Enzyme N6-(lipoyl)lysine + AMP + Diphosphate (R12449, EC 6.3.1.20). Catalysed by lipoate---protein ligase: lplA.

[Modules complete in this genome]
- Pyruvate oxidation, pyruvate => acetyl-CoA (M00307)
